iCTB278 (ssbio/c_trachomatis): Fatty acid biosynthesis
Organism: an organism or community that the file does not name
32 reactions and 11 genes.
The model file names no subsystems; reactions are grouped by the subsystem or pathway that their identifiers have in BiGG, VMH, KEGG or MetaCyc, so a group may be only a fragment of its pathway.

1. (3R)-3-Hydroxybutanoyl-[acyl-carrier-protein] hydro-lyase (rxn05334_c0), EC 2.3.1.86, 4.2.1.58, 4.2.1.59, 2.3.1.85, 4.2.1.61
   (R)-3-Hydroxyoctanoyl-[acyl-carrier protein] <-> H2O + (2E)-Octenoyl-[acp]  (cytosol)
   Genes: CTL0794
   KEGG R04537; MetaNetX MNXR94888

2. Octanoyl-[acyl-carrier protein]:malonyl-CoA C-acyltransferase(decarboxylating, oxoacyl- and enoyl-reducing) (rxn05325_c0), EC 2.3.1.86, 1.3.1.9
   NADH + H+ + (2E)-Octenoyl-[acp] -> NAD + Octanoyl-ACP  (cytosol)
   Genes: CTL0359
   KEGG R04958; MetaNetX MNXR109249

3. Octanoyl-[acyl-carrier protein]:malonyl-[acyl-carrier-protein] C-acyltransferase (decarboxylating) (rxn05343_c0), EC 2.3.1.86, 2.3.1.180, 2.3.1.179, 2.3.1.41, 2.3.1.85
   Octanoyl-ACP + Malonyl-acyl-carrierprotein- -> CO2 + 3-oxodecanoyl-acp + ACP  (cytosol)
   Genes: CTL0139
   KEGG R04960; MetaNetX MNXR109251

4. (3R)-3-Hydroxydecanoyl-[acyl-carrier-protein]:NADP+ oxidoreductase (rxn05338_c0), EC 1.1.1.100, 2.3.1.86, 2.3.1.85
   NADP + (R)-3-Hydroxydecanoyl-[acyl-carrier protein] <-> NADPH + H+ + 3-oxodecanoyl-acp  (cytosol)
   Genes: CTL0489
   KEGG R04534; MetaNetX MNXR94941

5. [Acyl-carrier-protein] acetyltransferase (rxn05458_c0)
   CoA + H+ + hexadecanoyl-acp <-> Palmitoyl-CoA + ACP  (cytosol)
   Genes: CTL0490
   KEGG R10700; MetaNetX MNXR114020

6. Malonyl-CoA:[acyl-carrier-protein] S-malonyltransferase (rxn05465_c0), EC 2.3.1.39, 2.3.1.86, 2.3.1.85
   H+ + Malonyl-CoA + ACP <-> CoA + Malonyl-acyl-carrierprotein-  (cytosol)
   Genes: CTL0488 or CTL0490
   Rhea 41795; KEGG R01626; MetaNetX MNXR101421

7. butyryl-[acyl-carrier protein]:malonyl-[acyl-carrier-protein] C-acyltransferase (decarboxylating) (rxn05346_c0), EC 2.3.1.86, 2.3.1.180, 2.3.1.179, 2.3.1.41, 2.3.1.85
   Butyryl-ACP + Malonyl-acyl-carrierprotein- -> CO2 + 3-Oxohexanoyl-[acp] + ACP  (cytosol)
   Genes: CTL0139
   Rhea 42251; KEGG R04952; MetaNetX MNXR109245

8. (3R)-3-Hydroxyhexanoyl-[acyl-carrier-protein]:NADP+ oxidoreductase (rxn05337_c0), EC 1.1.1.100, 2.3.1.86, 2.3.1.85
   NADP + D-3-Hydroxyhexanoyl-[acp] <-> NADPH + 3-Oxohexanoyl-[acp]  (cytosol)
   Genes: CTL0489
   KEGG R04953; MetaNetX MNXR94952, MNXR122847

9. acetyl-CoA:[acyl-carrier-protein] S-acetyltransferase (rxn05349_c0), EC 2.3.1.86, 2.3.1.180, 2.3.1.179, 2.3.1.85, 2.3.1.38
   Acetyl-CoA + ACP <-> CoA + Acetyl-ACP  (cytosol)
   Genes: CTL0488
   KEGG R01624; MetaNetX MNXR95376

10. Acyl-[acyl-carrier-protein]:malonyl-[acyl-carrier-protein] C-acyltransferase (decarboxylating) (rxn05347_c0), EC 2.3.1.86, 2.3.1.180, 2.3.1.179, 2.3.1.41, 2.3.1.85
   Malonyl-acyl-carrierprotein- + Acetyl-ACP -> CO2 + Acetoacetyl-ACP + ACP  (cytosol)
   Genes: CTL0139
   KEGG R04355; MetaNetX MNXR100912

11. (3R)-3-Hydroxybutanoyl-[acyl-carrier protein]:NADP+ oxidoreductase (rxn05339_c0), EC 1.1.1.100, 2.3.1.86, 2.3.1.85
   NADP + (R)-3-Hydroxybutanoyl-[acyl-carrier protein] <-> NADPH + Acetoacetyl-ACP  (cytosol)
   Genes: CTL0489
   KEGG R04533; MetaNetX MNXR94951

12. hexanoyl-[acyl-carrier protein]:malonyl-[acyl-carrier-protein] C-acyltransferase (decarboxylating) (rxn05350_c0), EC 2.3.1.86, 2.3.1.180, 2.3.1.179, 2.3.1.41, 2.3.1.85
   H+ + Hexanoyl-ACP + Malonyl-acyl-carrierprotein- -> CO2 + 3-oxooctanoyl-acp + ACP  (cytosol)
   Genes: CTL0139
   KEGG R04957; MetaNetX MNXR109248

13. (3R)-3-Hydroxyoctanoyl-[acyl-carrier-protein]:NADP+ oxidoreductase (rxn05341_c0), EC 1.1.1.100, 2.3.1.86, 2.3.1.85
   NADP + (R)-3-Hydroxyoctanoyl-[acyl-carrier protein] <-> NADPH + H+ + 3-oxooctanoyl-acp  (cytosol)
   Genes: CTL0489
   KEGG R04536; MetaNetX MNXR94953

14. FabH (rxn08766_c0), EC 2.3.1.180
   Acetyl-CoA + Malonyl-acyl-carrierprotein- -> CoA + CO2 + Acetoacetyl-ACP  (cytosol)
   Genes: CTL0491
   Rhea 12081, 12083; KEGG R10707; MetaNetX MNXR100913

15. Decanoyl-[acyl-carrier protein]:malonyl-[acyl-carrier-protein] C-acyltransferase (decarboxylating) (rxn05348_c0), EC 2.3.1.86, 2.3.1.180, 2.3.1.179, 2.3.1.41, 2.3.1.85
   Decanoyl-ACP + Malonyl-acyl-carrierprotein- -> CO2 + 3-oxododecanoyl-acp + ACP  (cytosol)
   Genes: CTL0139
   KEGG R04963; MetaNetX MNXR109254

16. (3R)-3-Hydroxydodecanoyl-[acyl-carrier-protein]:NADP+ oxidoreductase (rxn05340_c0), EC 1.1.1.100, 2.3.1.86, 2.3.1.85
   NADP + D-3-Hydroxydodecanoyl-[acp] <-> NADPH + 3-oxododecanoyl-acp  (cytosol)
   Genes: CTL0489
   KEGG R04964; MetaNetX MNXR94942, MNXR122850

17. dodecanoyl-[acyl-carrier-protein]:malonyl-[acyl-carrier-protein] C-acyltransferase (decarboxylating) (rxn05345_c0), EC 2.3.1.86, 2.3.1.180, 2.3.1.179, 2.3.1.41, 2.3.1.85
   Dodecanoyl-ACP + Malonyl-acyl-carrierprotein- -> CO2 + 3-oxotetradecanoyl-acp + ACP  (cytosol)
   Genes: CTL0139
   KEGG R04726; MetaNetX MNXR109082

18. (3R)-3-Hydroxytetradecanoyl-[acyl-carrier-protein]:NADP+ oxidoreductase (rxn05342_c0), EC 1.1.1.100, 2.3.1.86, 2.3.1.85
   NADP + HMA <-> NADPH + 3-oxotetradecanoyl-acp  (cytosol)
   Genes: CTL0489
   KEGG R04566; MetaNetX MNXR94944

19. Tetradecanoyl-[acyl-carrier protein]:malonyl-[acyl-carrier-protein] C-acyltransferase (decarboxylating) (rxn05344_c0), EC 2.3.1.86, 2.3.1.180, 2.3.1.179, 2.3.1.41, 2.3.1.85
   Myristoyl-ACP + Malonyl-acyl-carrierprotein- -> CO2 + 3-oxohexadecanoyl-acp + ACP  (cytosol)
   Genes: CTL0139
   KEGG R04968; MetaNetX MNXR109257

20. (3R)-3-Hydroxypalmitoyl-[acyl-carrier-protein]:NADP+ oxidoreductase (rxn05336_c0), EC 1.1.1.100, 2.3.1.86, 2.3.1.85
   NADP + R-3-hydroxypalmitoyl-acyl-carrierprotein- <-> NADPH + 3-oxohexadecanoyl-acp  (cytosol)
   Genes: CTL0489
   KEGG R04543; MetaNetX MNXR94946

21. biotin-carboxyl-carrier-protein:carbon-dioxide ligase (ADP-forming) (rxn06672_c0), EC 6.3.4.14
   ATP + H2CO3 + Holo-[carboxylase] -> ADP + Phosphate + H+ + Carboxybiotin-carboxyl-carrier protein  (cytosol)
   Genes: CTL0378 and CTL0379
   Rhea 13504; KEGG R04385; MetaNetX MNXR96330

22. (3R)-3-Hydroxybutanoyl-[acyl-carrier-protein] hydro-lyase (rxn05329_c0), EC 4.2.1.58
   (R)-3-Hydroxybutanoyl-[acyl-carrier protein] <-> H2O + But-2-enoyl-[acyl-carrier protein]  (cytosol)
   Genes: CTL0794
   KEGG R04428; MetaNetX MNXR94886

23. Butyryl-[acyl-carrier protein]:malonyl-CoA C-acyltransferase(decarboxylating, oxoacyl- and enoyl-reducing) (rxn05322_c0), EC 2.3.1.86, 1.3.1.9
   NADH + 2 H+ + But-2-enoyl-[acyl-carrier protein] -> NAD + Butyryl-ACP  (cytosol)
   Genes: CTL0359
   KEGG R04429; MetaNetX MNXR108883

24. Decanoyl-[acyl-carrier protein]:malonyl-CoA C-acyltransferase(decarboxylating, oxoacyl- and enoyl-reducing) (rxn05327_c0), EC 2.3.1.86, 1.3.1.9
   NADH + 2 H+ + (2E)-Decenoyl-[acp] -> NAD + Decanoyl-ACP  (cytosol)
   Genes: CTL0359
   KEGG R04961; MetaNetX MNXR109252

25. (3R)-3-Hydroxybutanoyl-[acyl-carrier-protein] hydro-lyase (rxn05330_c0), EC 2.3.1.86, 2.3.1.85, 4.2.1.58, 4.2.1.59
   D-3-Hydroxyhexanoyl-[acp] <-> H2O + (2E)-Hexenoyl-[acp]  (cytosol)
   Genes: CTL0794
   KEGG R04954; MetaNetX MNXR94887, MNXR122848

26. Hexanoyl-[acyl-carrier protein]:malonyl-CoA C-acyltransferase(decarboxylating, oxoacyl- and enoyl-reducing) (rxn05326_c0), EC 2.3.1.86, 1.3.1.9
   NADH + H+ + (2E)-Hexenoyl-[acp] -> NAD + Hexanoyl-ACP  (cytosol)
   Genes: CTL0359
   KEGG R04955; MetaNetX MNXR109246

27. (3R)-3-Hydroxybutanoyl-[acyl-carrier-protein] hydro-lyase (rxn05331_c0), EC 2.3.1.86, 4.2.1.58, 4.2.1.59, 4.2.1.60, 2.3.1.85, 4.2.1.61
   D-3-Hydroxydodecanoyl-[acp] <-> H2O + (2E)-Dodecenoyl-[acp]  (cytosol)
   Genes: CTL0794
   KEGG R04965; MetaNetX MNXR122851, MNXR94877

28. Dodecanoyl-[acyl-carrier protein]:malonyl-CoA C-acyltransferase(decarboxylating, oxoacyl- and enoyl-reducing) (rxn05324_c0), EC 2.3.1.86, 1.3.1.9
   NADH + 2 H+ + (2E)-Dodecenoyl-[acp] -> NAD + Dodecanoyl-ACP  (cytosol)
   Genes: CTL0359
   KEGG R04724; MetaNetX MNXR109080

29. Acetyl-CoA:carbon-dioxide ligase (ADP-forming) (rxn00533_c0), EC 6.4.1.2
   ATP + Acetyl-CoA + H2CO3 -> ADP + Phosphate + H+ + Malonyl-CoA  (cytosol)
   Genes: CTL0517 or CTL0545
   Rhea 11311, 11309; KEGG R00742; MetaNetX MNXR95219

30. Tetradecanoyl-[acyl-carrier protein]:malonyl-CoA C-acyltransferase(decarboxylating, oxoacyl- and enoyl-reducing) (rxn05323_c0), EC 2.3.1.86, 1.3.1.9
   NADH + 2 H+ + (2E)-Tetradecenoyl-[acp] -> NAD + Myristoyl-ACP  (cytosol)
   Genes: CTL0359
   KEGG R04966; MetaNetX MNXR109255

31. (3R)-3-Hydroxypalmitoyl-[acyl-carrier-protein] hydro-lyase (rxn05332_c0), EC 4.2.1.61, 2.3.1.86, 2.3.1.85
   R-3-hydroxypalmitoyl-acyl-carrierprotein- <-> H2O + (2E)-Hexadecenoyl-[acp]  (cytosol)
   Genes: CTL0794
   KEGG R04544; MetaNetX MNXR94881

32. Hexadecanoyl-[acyl-carrier protein]:malonyl-CoA C-acyltransferase(decarboxylating, oxoacyl- and enoyl-reducing) (rxn05328_c0), EC 2.3.1.86, 1.3.1.9
   NADH + H+ + (2E)-Hexadecenoyl-[acp] -> NAD + hexadecanoyl-acp  (cytosol)
   Genes: CTL0359
   KEGG R04969; MetaNetX MNXR109258